NT5038 (franciscozorrilla/melanie_screen_GEMs): Purine and Pyrimidine Biosynthesis
Organism: an organism or community that the file does not name
24 reactions and 24 genes.
The model file names no subsystems; reactions are grouped by the subsystem or pathway that their identifiers have in BiGG, VMH, KEGG or MetaCyc, so a group may be only a fragment of its pathway.

1. Adenylosuccinate synthase (ADSS), EC 6.3.4.4
   L-Aspartate + GTP + IMP → N6-(1,2-Dicarboxyethyl)-AMP + GDP + 2 H+ + Phosphate  (cytosol)
   Genes: NZ_LR793266_1_1852

2. Adenylsuccinate lyase (ADSL1r), EC 4.3.2.2
   N6-(1,2-Dicarboxyethyl)-AMP ⇌ AMP + Fumarate  (cytosol)
   Genes: NZ_LR793266_1_39

3. Adenylosuccinate lyase (ADSL2r), EC 4.3.2.2
   (S)-2-[5-Amino-1-(5-phospho-D-ribosyl)imidazole-4-carboxamido]succinate ⇌ 5-Amino-1-(5-Phospho-D-ribosyl)imidazole-4-carboxamide + Fumarate  (cytosol)
   Genes: NZ_LR793266_1_39

4. Phosphoribosylaminoimidazolecarboxamide formyltransferase (AICART), EC 2.1.2.3
   10-Formyltetrahydrofolate + 5-Amino-1-(5-Phospho-D-ribosyl)imidazole-4-carboxamide ⇌ 5-Formamido-1-(5-phospho-D-ribosyl)imidazole-4-carboxamide + 5,6,7,8-Tetrahydrofolate  (cytosol)
   Genes: NZ_LR793266_1_28

5. Phosphoribosylglycinamide formyltransferase (GARFT), EC 2.1.2.2
   10-Formyltetrahydrofolate + N1-(5-Phospho-D-ribosyl)glycinamide ⇌ N2-Formyl-N1-(5-phospho-D-ribosyl)glycinamide + H+ + 5,6,7,8-Tetrahydrofolate  (cytosol)
   Genes: NZ_LR793266_1_26

6. Phosphoribosylformylglycinamidine synthase (PRFGS), EC 6.3.5.3
   ATP + N2-Formyl-N1-(5-phospho-D-ribosyl)glycinamide + L-Glutamine + H2O → ADP + 2-(Formamido)-N1-(5-phospho-D-ribosyl)acetamidine + L-Glutamate + H+ + Phosphate  (cytosol)
   Genes: NZ_LR793266_1_23

7. Phosphoribosylaminoimidazole synthase (PRAIS), EC 6.3.3.1
   ATP + 2-(Formamido)-N1-(5-phospho-D-ribosyl)acetamidine → ADP + 5-amino-1-(5-phospho-D-ribosyl)imidazole + 2 H+ + Phosphate  (cytosol)
   Genes: NZ_LR793266_1_25

8. Phosphoribosylaminoimidazole carboxylase (AIRC2), EC 6.3.4.18
   5-amino-1-(5-phospho-D-ribosyl)imidazole + ATP + Bicarbonate → 5-phosphoribosyl-5-carboxyaminoimidazole + ADP + H+ + Phosphate  (cytosol)
   Genes: NZ_LR793266_1_36

9. Phosphoribosylaminoimidazole carboxylase (mutase rxn) (AIRC3), EC 5.4.99.18
   5-amino-1-(5-phospho-D-ribosyl)imidazole-4-carboxylate ⇌ 5-phosphoribosyl-5-carboxyaminoimidazole  (cytosol)
   Genes: NZ_LR793266_1_35

10. Fumarate dependent DHORD (DHORDfum), EC 1.3.98.1
   (S)-Dihydroorotate + Fumarate → Orotate + Succinate  (cytosol)
   Genes: NZ_LR793266_1_758

11. Orotate phosphoribosyltransferase (ORPT), EC 2.4.2.10
   Orotidine 5'-phosphate + Diphosphate ⇌ Orotate + 5-Phospho-alpha-D-ribose 1-diphosphate  (cytosol)
   Genes: NZ_LR793266_1_934

12. Glutamine phosphoribosyldiphosphate amidotransferase (GLUPRT), EC 2.4.2.14
   L-Glutamine + H2O + 5-Phospho-alpha-D-ribose 1-diphosphate → L-Glutamate + Diphosphate + 5-Phospho-beta-D-ribosylamine  (cytosol)
   Genes: NZ_LR793266_1_24

13. Phosphoribosylglycinamide synthase (PRAGSr), EC 6.3.4.13
   ATP + Glycine + 5-Phospho-beta-D-ribosylamine ⇌ ADP + N1-(5-Phospho-D-ribosyl)glycinamide + H+ + Phosphate  (cytosol)
   Genes: NZ_LR793266_1_34

14. GAR transformylase-T (GART), EC 2.1.2.-
   ATP + Formate + N1-(5-Phospho-D-ribosyl)glycinamide → ADP + N2-Formyl-N1-(5-phospho-D-ribosyl)glycinamide + H+ + Phosphate  (cytosol)

15. Aspartate carbamoyltransferase (ASPCT), EC 2.1.3.2
   L-Aspartate + Carbamoyl phosphate → N-Carbamoyl-L-aspartate + H+ + Phosphate  (cytosol)
   Genes: NZ_LR793266_1_434

16. Dihydroorotase (DHORTS), EC 3.5.2.3
   (S)-Dihydroorotate + H2O ⇌ N-Carbamoyl-L-aspartate + H+  (cytosol)
   Genes: NZ_LR793266_1_880

17. CTP synthase (glutamine) (CTPS2), EC 6.3.4.2
   ATP + L-Glutamine + H2O + UTP → ADP + CTP + L-Glutamate + 2 H+ + Phosphate  (cytosol)
   Genes: NZ_LR793266_1_102

18. Dihydoorotic acid dehydrogenase  irreversible (DHORDi), EC 1.3.99.11
   (S)-Dihydroorotate + O2 → Hydrogen peroxide + Orotate  (cytosol)
   Genes: NZ_LR793266_1_758 or (NZ_LR793266_1_938 and NZ_LR793266_1_939)

19. IMP dehydrogenase (IMPD), EC 1.1.1.205
   H2O + IMP + NAD+ → H+ + NADH + Xanthosine 5'-phosphate  (cytosol)
   Genes: NZ_LR793266_1_1800 or NZ_LR793266_1_1928

20. GMP synthase (GMPS), EC 6.3.5.2
   ATP + Ammonium + Xanthosine 5'-phosphate → AMP + GMP + 2 H+ + Diphosphate  (cytosol)
   Genes: NZ_LR793266_1_849

21. Guanylate kinase  GMPdATP (GK2), EC 2.7.4.8
   DATP + GMP ⇌ DADP + GDP  (cytosol)
   Genes: NZ_LR793266_1_1319

22. GMP synthase (GMPS2), EC 6.3.5.2
   ATP + L-Glutamine + H2O + Xanthosine 5'-phosphate → AMP + L-Glutamate + GMP + 2 H+ + Diphosphate  (cytosol)
   Genes: NZ_LR793266_1_1006 or NZ_LR793266_1_849

23. Orotidine-5'-phosphate decarboxylase (OMPDC), EC 4.1.1.23
   H+ + Orotidine 5'-phosphate → CO2 + UMP  (cytosol)
   Genes: NZ_LR793266_1_935

24. Phosphoribosylaminoimidazolesuccinocarboxamide synthase (PRASCSi), EC 6.3.2.6
   5-amino-1-(5-phospho-D-ribosyl)imidazole-4-carboxylate + L-Aspartate + ATP → (S)-2-[5-Amino-1-(5-phospho-D-ribosyl)imidazole-4-carboxamido]succinate + ADP + H+ + Phosphate  (cytosol)
   Genes: NZ_LR793266_1_22